Transport in an organism or community that the file does not name (part 2 of 2)
Subsystem of SRR9222294.asm1 (Gibbons-Lab/2021_microbiome_course_data), a genome-scale metabolic model of an organism or community that the file does not name. It holds 183 reactions and 157 genes.
The model file names no subsystems; reactions are grouped by the subsystem or pathway that their identifiers have in BiGG, VMH, KEGG or MetaCyc, so a group may be only a fragment of its pathway.

95. L-leucine transport in via sodium symport (LEUt4rpp)
   L-Leucine [periplasm] + Sodium [periplasm] <=> L-Leucine [cytosol] + Sodium [cytosol]
   Genes: k79_79_86

96. L leucine reversible transport via proton symport (LEUt2r)
   H+ [extracellular space] + L-Leucine [extracellular space] => H+ [cytosol] + L-Leucine [cytosol]
   Genes: k79_79_86

97. Laminoribiose transport via ABC-transporter (LMN2abc)
   ATP [cytosol] + H2O [cytosol] + Laminaribiose [extracellular space] => ADP [cytosol] + H+ [cytosol] + Laminaribiose [cytosol] + Phosphate [cytosol]
   Genes: k79_33_1 and k79_33_2

98. MALTHPabc
   ATP [cytosol] + H2O [cytosol] + Maltoheptaose [extracellular space] => ADP [cytosol] + H+ [cytosol] + Maltoheptaose [cytosol] + Phosphate [cytosol]
   Genes: k79_122_34 and k79_13_3

99. Maltohexaose transport via ABC system (MALTHXabc)
   ATP [cytosol] + H2O [cytosol] + Maltohexaose [extracellular space] => ADP [cytosol] + H+ [cytosol] + Maltohexaose [cytosol] + Phosphate [cytosol]
   Genes: k79_13_3 and k79_33_1 and k79_33_2

100. Maltotriose transport via ABC system (MALTTRabc), EC 3.6.3
   ATP [cytosol] + H2O [cytosol] + Maltotriose [extracellular space] => ADP [cytosol] + H+ [cytosol] + Maltotriose [cytosol] + Phosphate [cytosol]
   Genes: k79_33_2 or (k79_33_1 and k79_33_2) or (k79_13_3 and k79_33_1 and k79_33_2)

101. Maltose transport via ABC system (MALTabc), EC 3.6.3.19
   ATP [cytosol] + H2O [cytosol] + Maltose [extracellular space] => ADP [cytosol] + H+ [cytosol] + Maltose [cytosol] + Phosphate [cytosol]
   Genes: k79_13_3 or k79_33_2 or (k79_122_33 and k79_122_34) or (k79_122_33 and k79_80_130) or (k79_122_34 and k79_13_3) or (k79_33_1 and k79_33_2) or (k79_122_32 and k79_122_33 and k79_122_34 and k79_13_3)

102. Maltose transport via PEP:Pyr PTS (MALTpts)
   Maltose [extracellular space] + Phosphoenolpyruvate [cytosol] => Maltose 6'-phosphate [cytosol] + Pyruvate [cytosol]
   Genes: (k79_169_19 and k79_169_20) or (k79_169_21 and k79_169_22) or (k79_169_19 and k79_169_21 and k79_169_22 and k79_183_74)

103. Malate HNa lactate antiporter (MALt10)
   2 H+ [extracellular space] + L-Lactate [cytosol] + L-Malate [extracellular space] + Sodium [cytosol] => 2 H+ [cytosol] + L-Lactate [extracellular space] + L-Malate [cytosol] + Sodium [extracellular space]
   Genes: k79_145_98

104. L malate reversible transport via proton symport (MALt2r)
   H+ [extracellular space] + L-Malate [extracellular space] => H+ [cytosol] + L-Malate [cytosol]
   Genes: k79_59_107

105. MAN1P transport inout via proton symport (MAN1Pt6)
   H+ [extracellular space] + D-Mannose 1-phosphate [extracellular space] <=> H+ [cytosol] + D-Mannose 1-phosphate [cytosol]

106. Mannobiose transport via ABC transporter (MANBabc)
   ATP [cytosol] + H2O [cytosol] + Mannobiose (beta-1,4) [extracellular space] => ADP [cytosol] + H+ [cytosol] + Mannobiose (beta-1,4) [cytosol] + Phosphate [cytosol]
   Genes: k79_169_77

107. Mannotriose transport via ABC transporter (MANTRabc)
   ATP [cytosol] + H2O [cytosol] + Mannotriose (beta-1,4) [extracellular space] => ADP [cytosol] + H+ [cytosol] + Mannotriose (beta-1,4) [cytosol] + Phosphate [cytosol]
   Genes: k79_169_77

108. D-mannose transport via PEP:Pyr PTS (MANpts)
   D-Mannose [extracellular space] + Phosphoenolpyruvate [cytosol] => D-Mannose 6-phosphate [cytosol] + Pyruvate [cytosol]
   Genes: k79_177_16 or (k79_127_7 and k79_176_19) or (k79_169_21 and k79_169_22) or (k79_176_18 and k79_176_20) or (k79_176_19 and k79_176_20) or (k79_169_21 and k79_169_22 and k79_176_19) or (k79_169_21 and k79_169_22 and k79_176_20) or (k79_169_21 and k79_169_22 and k79_187_13) or (k79_176_18 and k79_176_19 and k79_176_20) or (k79_169_19 and k79_169_21 and k79_169_22 and k79_187_13)

109. Melibiose transport via ABC system (import) (MELIBabc)
   ATP [cytosol] + H2O [cytosol] + Melibiose [extracellular space] => ADP [cytosol] + H+ [cytosol] + Melibiose [cytosol] + Phosphate [cytosol]
   Genes: k79_33_1 and k79_33_2

110. L-Methionine S-oxide transport via ABC system (METSOX1abc)
   ATP [cytosol] + H2O [cytosol] + L-Methionine Sulfoxide [extracellular space] => ADP [cytosol] + H+ [cytosol] + L-Methionine Sulfoxide [cytosol] + Phosphate [cytosol]
   Genes: (k79_51_42 and k79_51_43) or (k79_51_43 and k79_73_31)

111. L-Methionine R-oxide transport via ABC system (METSOX2abc)
   ATP [cytosol] + H2O [cytosol] + L-methionine-R-sulfoxide [extracellular space] => ADP [cytosol] + H+ [cytosol] + L-methionine-R-sulfoxide [cytosol] + Phosphate [cytosol]
   Genes: (k79_51_42 and k79_51_43) or (k79_51_43 and k79_73_31)

112. L methionine R oxide transport via ABC system (METSRabc)
   ATP [cytosol] + H2O [cytosol] + L methionine R oxide [extracellular space] => ADP [cytosol] + H+ [cytosol] + L methionine R oxide [cytosol] + Phosphate [cytosol]
   Genes: (k79_101_9 and k79_184_10 and k79_184_11) or (k79_51_42 and k79_51_43 and k79_51_44)

113. L methionine S oxide transport via ABC system (METSabc)
   ATP [cytosol] + H2O [cytosol] + L Methionine S oxide [extracellular space] => ADP [cytosol] + H+ [cytosol] + L Methionine S oxide [cytosol] + Phosphate [cytosol]
   Genes: (k79_101_9 and k79_184_10 and k79_184_11) or (k79_51_42 and k79_51_43 and k79_51_44)

114. L-methionine transport via ABC system (METabc)
   ATP [cytosol] + H2O [cytosol] + L-Methionine [extracellular space] => ADP [cytosol] + H+ [cytosol] + L-Methionine [cytosol] + Phosphate [cytosol]
   Genes: k79_101_9 or k79_13_6 or k79_184_10 or k79_73_30 or k79_79_35 or (k79_51_42 and k79_73_30) or (k79_51_43 and k79_73_29) or (k79_73_30 and k79_73_31) or (k79_101_9 and k79_184_10 and k79_184_11) or (k79_51_42 and k79_51_43 and k79_51_44) or (k79_51_42 and k79_51_43 and k79_73_29) or (k79_51_42 and k79_73_29 and k79_73_30) or (k79_51_43 and k79_73_29 and k79_73_31) or (k79_73_29 and k79_73_30 and k79_73_31)

115. Mannitol transport via PEP:Pyr PTS (MNLpts)
   D-Mannitol [extracellular space] + Phosphoenolpyruvate [cytosol] => D-Mannitol 1-phosphate [cytosol] + Pyruvate [cytosol]
   Genes: k79_169_21 and k79_169_22

116. Manganese transport via ABC system (MNabc), EC 3.6.3.35
   ATP [cytosol] + H2O [cytosol] + Manganese [extracellular space] => ADP [cytosol] + H+ [cytosol] + Manganese [cytosol] + Phosphate [cytosol]
   Genes: k79_80_10 or k79_80_161 or (k79_114_55 and k79_25_26) or (k79_25_25 and k79_25_26) or (k79_25_26 and k79_25_29)

117. Molybdate transport via ABC system (MOBDabc), EC 3.6.3.29
   ATP [cytosol] + H2O [cytosol] + Molybdate [extracellular space] => ADP [cytosol] + H+ [cytosol] + Molybdate [cytosol] + Phosphate [cytosol]
   Genes: k79_100_18 or k79_131_9 or k79_145_87 or k79_183_46 or k79_183_47 or (k79_100_18 and k79_183_46) or (k79_131_9 and k79_183_46) or (k79_131_9 and k79_183_47) or (k79_183_46 and k79_183_47) or (k79_100_18 and k79_183_46 and k79_183_47) or (k79_131_9 and k79_183_46 and k79_183_47)

118. Methanesulfonate transport via ABC system (MSO3abc)
   ATP [cytosol] + H2O [cytosol] + Methanesulfonate [extracellular space] => ADP [cytosol] + H+ [cytosol] + Methanesulfonate [cytosol] + Phosphate [cytosol]
   Genes: k79_41_13

119. NADH: quinone oxidoreductas, NQR-type (NADHNQR)
   4 H+ [cytosol] + Sodium [cytosol] + NADH [cytosol] + Ubiquinone-8 [cytosol] => 3 H+ [periplasm] + Sodium [periplasm] + NAD+ [cytosol] + Ubiquinol-8 [cytosol]
   Genes: k79_59_78 and k79_59_80

120. Potassium/sodium symport system (periplasm) (NAKt2pp)
   Potassium [periplasm] + Sodium [periplasm] => Potassium [cytosol] + Sodium [cytosol]
   Genes: k79_150_93

121. Potassium transport via uniport (facilitated diffusion) (Kt1)
   Potassium [extracellular space] <=> Potassium [cytosol]
   Genes: k79_131_18 or k79_145_124 or k79_58_3

122. Ammonium transport out via K+ antiport (NH4t4)
   Potassium [cytosol] + Ammonium [extracellular space] => Potassium [extracellular space] + Ammonium [cytosol]
   Genes: k79_183_134

123. Sodium proton antiporter (H:NA is 2) (NAt3_2)
   2 H+ [extracellular space] + Sodium [cytosol] => 2 H+ [cytosol] + Sodium [extracellular space]
   Genes: k79_59_37 or (k79_145_98 and k79_59_37)

124. Ammonia ireversible transport (periplasm) (NH4tpp_1)
   H+ [periplasm] + Ammonium [periplasm] => H+ [cytosol] + Ammonium [cytosol]
   Genes: k79_183_134

125. OXAt_1
   Oxalate [extracellular space] <=> Oxalate [cytosol]

126. Phosphate transport via ABC system (PIabc), EC 3.6.3.27
   ATP [cytosol] + H2O [cytosol] + Phosphate [extracellular space] => ADP [cytosol] + H+ [cytosol] + 2 Phosphate [cytosol]
   Genes: k79_17_10 or k79_17_11 or k79_17_12 or k79_17_13 or (k79_17_10 and k79_17_11) or (k79_17_10 and k79_17_11 and k79_17_12) or (k79_17_10 and k79_17_11 and k79_17_12 and k79_17_13)

127. Phosphate transport in/out via three Na+ symporter (PIt7)
   3 Sodium [extracellular space] + Phosphate [extracellular space] => 3 Sodium [cytosol] + Phosphate [cytosol]
   Genes: k79_24_30

128. Propanoyl phosphate transport (transport mechanism unknown - evidence from biolog data) (PPAP_Et)
   Propanoyl phosphate [extracellular space] <=> Propanoyl phosphate [cytosol]

129. Diphosphate transport in via ABC system (PPIabc)
   ATP [cytosol] + H2O [cytosol] + Diphosphate [extracellular space] => ADP [cytosol] + H+ [cytosol] + Phosphate [cytosol] + Diphosphate [cytosol]
   Genes: k79_17_10 and k79_17_11 and k79_17_12 and k79_17_13

130. Tripeptide Opp3 transport (PROHISGLUtr)
   ATP [cytosol] + H2O [cytosol] + Proline-histidine-glutamine tripeptide [extracellular space] => ADP [cytosol] + H+ [cytosol] + Phosphate [cytosol] + Proline-histidine-glutamine tripeptide [cytosol]
   Genes: k79_114_41 and k79_114_43 and k79_142_11 and k79_142_8 and k79_142_9

131. L-proline transport via ABC system (PROabc)
   ATP [cytosol] + H2O [cytosol] + L-Proline [extracellular space] => ADP [cytosol] + H+ [cytosol] + Phosphate [cytosol] + L-Proline [cytosol]
   Genes: k79_101_9 or k79_13_6 or k79_143_83 or k79_184_10 or k79_51_44 or k79_79_35 or k79_80_134 or (k79_25_26 and k79_73_30)

132. Putrescine transport via ABC system (PTRCabc), EC 3.6.3.31
   ATP [cytosol] + H2O [cytosol] + Putrescine [extracellular space] => ADP [cytosol] + H+ [cytosol] + Phosphate [cytosol] + Putrescine [cytosol]
   Genes: k79_173_24 or k79_79_80 or k79_80_88 or (k79_114_60 and k79_173_22) or (k79_173_22 and k79_173_24) or (k79_173_24 and k79_80_131)

133. Riboflavin transport in via proton symport (RIBFLVt2)
   H+ [extracellular space] + Riboflavin C17H20N4O6 [extracellular space] => H+ [cytosol] + Riboflavin C17H20N4O6 [cytosol]
   Genes: k79_114_58 and k79_114_59 and k79_114_60

134. L-Rhamnose transport (transport mechanism unknown - evidence from biolog data) (RMN_Et)
   L-Rhamnose [extracellular space] <=> L-Rhamnose [cytosol]

135. L-rhamnose transport (ATP-dependent) (RMNabc)
   ATP [cytosol] + H2O [cytosol] + L-Rhamnose [extracellular space] => ADP [cytosol] + H+ [cytosol] + Phosphate [cytosol] + L-Rhamnose [cytosol]
   Genes: k79_114_41 and k79_169_78 and k79_169_79

136. Salicin transport via PEP:Pyr PTS (SALCpts)
   Phosphoenolpyruvate [cytosol] + Salicin [extracellular space] => Pyruvate [cytosol] + Salicin 6-phosphate [cytosol]
   Genes: (k79_169_20 and k79_169_22) or (k79_169_21 and k79_169_22) or (k79_169_21 and k79_169_22 and k79_80_77)

137. Tripeptide transport (SERGLUGLNtr)
   ATP [cytosol] + H2O [cytosol] + Serine-glutamine-glycine tripeptide [extracellular space] => ADP [cytosol] + H+ [cytosol] + Phosphate [cytosol] + Serine-glutamine-glycine tripeptide [cytosol]
   Genes: k79_114_41 and k79_114_43 and k79_142_11 and k79_142_8 and k79_142_9

138. L-serine transport via ABC system (periplasm) (SERabcpp)
   ATP [cytosol] + H2O [cytosol] + L-Serine [periplasm] => ADP [cytosol] + H+ [cytosol] + Phosphate [cytosol] + L-Serine [cytosol]
   Genes: k79_51_31

139. Siderophore Mediated Iron Acquisition: Staphyloferrin A transport via ABC (SMIA1abc)
   ATP [cytosol] + H2O [cytosol] + Iron bound extracellular staphyloferrin B [extracellular space] => ADP [cytosol] + Fe2+ [cytosol] + H+ [cytosol] + Phosphate [cytosol] + Staphyloferrin B [cytosol]
   Genes: k79_132_21 and k79_132_22 and k79_132_24

140. STFRNBt
   Staphyloferrin B [cytosol] => Staphyloferrin B [extracellular space]

141. Siderophore Mediated Iron Acquisition: Staphyloferrin B transport via ABC (SMIA2abc)
   ATP [cytosol] + H2O [cytosol] + Iron bound extracellular staphyloferrin A [extracellular space] => ADP [cytosol] + Fe2+ [cytosol] + H+ [cytosol] + Phosphate [cytosol] + Staphyloferrin A [cytosol]
   Genes: k79_132_21 and k79_132_22 and k79_132_23

142. Siderophore Mediated Iron Acquisition: Staphyloferrin A export (SMIA1Eabc)
   ATP [cytosol] + H2O [cytosol] + Staphyloferrin A [cytosol] => ADP [cytosol] + H+ [cytosol] + Phosphate [cytosol] + Staphyloferrin A [extracellular space]
   Genes: k79_132_21 and k79_132_22 and k79_132_24

143. Sulfate transport in via proton symport (SO4t2)
   H+ [extracellular space] + Sulfate [extracellular space] => H+ [cytosol] + Sulfate [cytosol]
   Genes: k79_51_33

144. Spermidine transport via ABC system (SPMDabc), EC 3.6.3.31
   ATP [cytosol] + H2O [cytosol] + Spermidine [extracellular space] => ADP [cytosol] + H+ [cytosol] + Phosphate [cytosol] + Spermidine [cytosol]
   Genes: k79_173_24 or (k79_114_60 and k79_173_22) or (k79_173_22 and k79_173_24) or (k79_173_24 and k79_80_131)

145. Sucrose ABC transporter (periplasm) (SUCRabcpp_syn)
   ATP [cytosol] + H2O [cytosol] + Sucrose [periplasm] => ADP [cytosol] + H+ [cytosol] + Phosphate [cytosol] + Sucrose [cytosol]
   Genes: k79_13_3 and k79_143_20 and k79_177_33

146. Sucrose transport via PEP:Pyr PTS (SUCpts)
   Phosphoenolpyruvate [cytosol] + Sucrose [extracellular space] => Pyruvate [cytosol] + Sucrose 6-phosphate [cytosol]
   Genes: k79_122_23 or (k79_169_21 and k79_169_22) or (k79_122_23 and k79_169_21 and k79_169_22) or (k79_169_21 and k79_169_22 and k79_73_46) or (k79_169_21 and k79_169_22 and k79_80_77)

147. Sulfate transport via ABC system (SULabc), EC 3.6.3.25
   ATP [cytosol] + H2O [cytosol] + Sulfate [extracellular space] => ADP [cytosol] + H+ [cytosol] + Phosphate [cytosol] + Sulfate [cytosol]
   Genes: k79_131_9 or k79_183_46 or k79_183_47 or k79_41_13 or k79_79_53 or k79_80_134 or (k79_131_9 and k79_183_46) or (k79_131_9 and k79_183_47) or (k79_143_21 and k79_173_24) or (k79_183_46 and k79_183_47) or (k79_131_9 and k79_183_46 and k79_183_47)

148. Sulfur diffusion (St)
   Sulfur [extracellular space] <=> Sulfur [cytosol]
   Genes: none (spontaneous)

149. Tartrate/succinate antiporter (TARTRt7)
   Succinate [cytosol] + L-tartrate [extracellular space] <=> Succinate [extracellular space] + L-tartrate [cytosol]

150. Taurine transport via ABC system (TAURabc), EC 3.6.3.36
   ATP [cytosol] + H2O [cytosol] + Taurine [extracellular space] => ADP [cytosol] + H+ [cytosol] + Phosphate [cytosol] + Taurine [cytosol]
   Genes: k79_103_19 or k79_103_20 or k79_41_13 or k79_80_134 or (k79_103_20 and k79_80_134)

151. Thymidine transport in via proton symport (THMDt2)
   H+ [extracellular space] + Thymidine [extracellular space] => H+ [cytosol] + Thymidine [cytosol]
   Genes: k79_79_58

152. Thiamine transport via ABC system (THMabc)
   ATP [cytosol] + H2O [cytosol] + Thiamin [extracellular space] => ADP [cytosol] + H+ [cytosol] + Phosphate [cytosol] + Thiamin [cytosol]
   Genes: k79_114_60

153. Trehalose  transport via ABC system (TREabc)
   ATP [cytosol] + H2O [cytosol] + Trehalose [extracellular space] => ADP [cytosol] + H+ [cytosol] + Phosphate [cytosol] + Trehalose [cytosol]
   Genes: k79_33_2 or (k79_122_34 and k79_13_3)

154. Trehalose transport via PEP:Pyr PTS (TREpts), EC 2.7.1.69
   Phosphoenolpyruvate [cytosol] + Trehalose [extracellular space] => Pyruvate [cytosol] + Alpha,alpha'-Trehalose 6-phosphate [cytosol]
   Genes: (k79_169_19 and k79_79_94) or (k79_122_23 and k79_169_21 and k79_169_22) or (k79_132_8 and k79_169_21 and k79_169_22)

155. Thiosulfate transport via ABC system (TSULabc), EC 3.6.3.25
   ATP [cytosol] + H2O [cytosol] + Thiosulfate [extracellular space] => ADP [cytosol] + H+ [cytosol] + Phosphate [cytosol] + Thiosulfate [cytosol]
   Genes: k79_131_9 or k79_183_46 or k79_183_47 or k79_80_134 or (k79_131_9 and k79_183_46) or (k79_131_9 and k79_183_47) or (k79_183_46 and k79_183_47) or (k79_131_9 and k79_183_46 and k79_183_47)

156. Urate permease (URATEt_1)
   H+ [extracellular space] + Urate [extracellular space] => H+ [cytosol] + Urate [cytosol]
   Genes: k79_143_38

157. Uracil transport in via proton symport (URAt2)
   H+ [extracellular space] + Uracil [extracellular space] => H+ [cytosol] + Uracil [cytosol]
   Genes: k79_143_38 or k79_41_47

158. L-valine transport via ABC system (VALabc)
   ATP [cytosol] + H2O [cytosol] + L-Valine [extracellular space] => ADP [cytosol] + H+ [cytosol] + Phosphate [cytosol] + L-Valine [cytosol]
   Genes: k79_101_9 or k79_13_6 or k79_184_10 or k79_79_35 or (k79_103_26 and k79_73_18)

159. L valine reversible transport via proton symport (VALt2r)
   H+ [extracellular space] + L-Valine [extracellular space] => H+ [cytosol] + L-Valine [cytosol]
   Genes: k79_79_86

160. Xanthine transport in via proton symport (XANt2)
   H+ [extracellular space] + Xanthine [extracellular space] => H+ [cytosol] + Xanthine [cytosol]
   Genes: k79_143_38

161. Xylotriose ABC transport (XYL3abc)
   ATP [cytosol] + H2O [cytosol] + Xylotriose [extracellular space] => ADP [cytosol] + H+ [cytosol] + Phosphate [cytosol] + Xylotriose [cytosol]
   Genes: k79_114_41 and k79_145_35

162. Oligo-xylan ABC transport (XYLANabc)
   ATP [cytosol] + H2O [cytosol] + Xylan (4 backbone units, 1 glcur side chain) [extracellular space] => ADP [cytosol] + H+ [cytosol] + Phosphate [cytosol] + Xylan (4 backbone units, 1 glcur side chain) [cytosol]
   Genes: (k79_114_41 and k79_145_35) or (k79_169_76 and k79_169_77 and k79_169_78 and k79_169_79)

163. Xylobiose ABC transport (XYLBabc)
   ATP [cytosol] + H2O [cytosol] + Xylobiose [extracellular space] => ADP [cytosol] + H+ [cytosol] + Phosphate [cytosol] + Xylobiose [cytosol]
   Genes: k79_114_41 and k79_145_35

164. D-xylose transport via ABC system (XYLabc)
   ATP [cytosol] + H2O [cytosol] + D-Xylose [extracellular space] => ADP [cytosol] + H+ [cytosol] + Phosphate [cytosol] + D-Xylose [cytosol]
   Genes: k79_18_34 or (k79_114_41 and k79_145_35) or (k79_169_76 and k79_169_77 and k79_169_78 and k79_169_79)

165. D-xylose transport in via proton symport (XYLt2)
   H+ [extracellular space] + D-Xylose [extracellular space] => H+ [cytosol] + D-Xylose [cytosol]
   Genes: k79_80_131

166. Zinc transport via ABC system (ZNabc), EC 3.6.3.5
   ATP [cytosol] + H2O [cytosol] + Zinc [extracellular space] => ADP [cytosol] + H+ [cytosol] + Phosphate [cytosol] + Zinc [cytosol]
   Genes: k79_169_77 or k79_183_129 or k79_25_26 or k79_80_107 or (k79_25_2 and k79_25_29) or (k79_25_25 and k79_25_26) or (k79_25_26 and k79_25_29)

167. Facilitated diffusion (r0963)
   Folate [extracellular space] => Folate [cytosol]
   Genes: k79_114_58 and k79_114_59 and k79_114_60

168. Acetoin transport via ABC system (ACTNabc)
   R Acetoin [extracellular space] + ATP [cytosol] + H2O [cytosol] => R Acetoin [cytosol] + ADP [cytosol] + H+ [cytosol] + Phosphate [cytosol]
   Genes: k79_79_80 or (k79_103_26 and k79_24_19 and k79_24_20)

169. Acetoin efflux  via ABC system (ACTNabc1)
   R Acetoin [cytosol] + ATP [cytosol] + H2O [cytosol] => R Acetoin [extracellular space] + ADP [cytosol] + H+ [cytosol] + Phosphate [cytosol]
   Genes: k79_103_26 and k79_24_19 and k79_24_20

170. Choline transport via ABC system (CHLabc)
   ATP [cytosol] + Choline [extracellular space] + H2O [cytosol] => ADP [cytosol] + Choline [cytosol] + H+ [cytosol] + Phosphate [cytosol]
   Genes: k79_114_60 or k79_24_23 or k79_41_13 or k79_80_134 or (k79_174_4 and k79_80_134)

171. T00114b (CHLabc_rev)
   ATP [cytosol] + Choline [cytosol] + H2O [cytosol] => ADP [cytosol] + Choline [extracellular space] + H+ [cytosol] + Phosphate [cytosol]

172. Cobalt (Co+2) transport via diffusion (extracellular to cytoplasm) (COBALTt5)
   Co2+ [cytosol] <=> Co2+ [extracellular space]
   Genes: k79_183_80 or k79_59_102 or k79_79_44

173. Cobalt transport via ABC system (COabc)
   ATP [cytosol] + Co2+ [extracellular space] + H2O [cytosol] => ADP [cytosol] + Co2+ [cytosol] + H+ [cytosol] + Phosphate [cytosol]
   Genes: k79_114_59 or k79_114_60 or k79_169_77 or k79_62_7 or (k79_114_58 and k79_114_59 and k79_114_60)

174. Copper transport via ABC system (Cuabc), EC 3.6.3.4
   ATP [cytosol] + Copper [extracellular space] + H2O [cytosol] => ADP [cytosol] + Copper [cytosol] + H+ [cytosol] + Phosphate [cytosol]
   Genes: k79_80_91

175. Copper export via ATPase (Cut1), EC 3.6.3.4
   ATP [cytosol] + Copper [cytosol] + H2O [cytosol] => ADP [cytosol] + Copper [extracellular space] + H+ [cytosol] + Phosphate [cytosol]
   Genes: k79_80_91

176. D-methionine transport via ABC system (METDabc)
   ATP [cytosol] + H2O [cytosol] + D-Methionine [extracellular space] => ADP [cytosol] + H+ [cytosol] + D-Methionine [cytosol] + Phosphate [cytosol]
   Genes: (k79_51_43 and k79_73_29) or (k79_101_9 and k79_184_10 and k79_184_11) or (k79_51_42 and k79_51_43 and k79_51_44) or (k79_51_42 and k79_73_29 and k79_73_30) or (k79_73_29 and k79_73_30 and k79_73_31)

177. Methionine antiporter (METte)
   H+ [extracellular space] + D-Methionine [cytosol] => H+ [cytosol] + D-Methionine [extracellular space]
   Genes: k79_130_2

178. Magnesium transport via ABC system (MG2abc), EC 3.6.3.2
   ATP [cytosol] + H2O [cytosol] + Magnesium [extracellular space] => ADP [cytosol] + H+ [cytosol] + Magnesium [cytosol] + Phosphate [cytosol]
   Genes: k79_59_102

179. Magnesium transport in/out via permease (no H+) (MGt5)
   Magnesium [cytosol] <=> Magnesium [extracellular space]
   Genes: k79_183_80 or k79_59_102 or k79_79_44 or k79_79_8 or k79_80_5

180. Nickel transport via ABC system (NIabc), EC 3.6.3.24
   ATP [cytosol] + H2O [cytosol] + Nickel [extracellular space] => ADP [cytosol] + H+ [cytosol] + Nickel [cytosol] + Phosphate [cytosol]
   Genes: k79_169_77 or k79_73_29 or (k79_114_41 and k79_169_75) or (k79_142_12 and k79_169_79)

181. Nickel transport in/out via permease(noH+) (NIt5)
   Nickel [cytosol] <=> Nickel [extracellular space]

182. D-ribose transport via ABC system (RIBabc), EC 3.6.3.17
   ATP [cytosol] + H2O [cytosol] + D-Ribose [extracellular space] => ADP [cytosol] + H+ [cytosol] + Phosphate [cytosol] + D-Ribose [cytosol]
   Genes: k79_18_34 or k79_51_31 or (k79_122_33 and k79_80_130) or (k79_122_34 and k79_13_3) or (k79_122_32 and k79_122_33 and k79_122_34 and k79_13_3)

183. D ribose transport out via ABC system (RIBabc1)
   ATP [cytosol] + H2O [cytosol] + D-Ribose [cytosol] => ADP [cytosol] + H+ [cytosol] + Phosphate [cytosol] + D-Ribose [extracellular space]
   Genes: k79_18_34